One subsystem of blankName (saracardoso/Metabolic_Models), a genome-scale metabolic model of Homo sapiens: 15 reactions and 45 genes.

reaction | equation | compartment | EC | gene rule | PMID
MAR04658 | 5-formiminotetrahydrofolate + glutamate => H+ + N-formimino-L-glutamate + THF | cytosol | 2.1.2.5 | FTCD | 10773664, 13672973, 14697341, 15272307, 7050870, 9677387 Closed in the default model.
Formation of homocarnosine | 4-aminobutyrate + ATP + histidine => AMP + H+ + homocarnosine + PPi | cytosol | 6.3.2.11 | CARNS1 | 448355, 487087 Closed in the default model.
Hydrolysis of homocarnosine | H2O + homocarnosine => 4-aminobutyrate + histidine | cytosol | 3.4.13.18, 3.4.13.20 | CNDP2 or CNDP1 | 2334521, 4026801
MAR04428 | H+ + histidine => CO2 + histamine | cytosol | 4.1.1.22, 4.1.1.28 | DDC or HDC | 11513473, 6778871
MAR04429 | histamine + SAM => H+ + N-methylhistamine + SAH | cytosol | 2.1.1.8 | HNMT | -
MAR04430 | H2O + N-methylhistamine + O2 => H+ + H2O2 + methylimidazole-acetaldehyde + NH3 | cytosol | 1.4.3.4 | AOC1 or MAOB or AOC3 or AOC2 or MAOA | -
MAR04431 | H2O + methylimidazole-acetaldehyde + NAD+ => 2 H+ + methylimidazoleacetic acid + NADH | cytosol | 1.2.1.5 | ALDH3B1 or ALDH3A1 or ALDH3B2 or ALDH1A3 | -
MAR08783 | H2O + histamine + O2 => H+ + H2O2 + imidazole-4-acetaldehyde + NH3 | cytosol | 1.4.3.6, 1.4.3.21, 1.4.3.22 | AOC1 or AOC3 or AOC2 | -
MAR08784 | H2O + imidazole-4-acetaldehyde + NAD+ => 2 H+ + imidazole-4-acetate + NADH | cytosol | 1.2.1.3 | ALDH3A2 or ALDH2 or ALDH1B1 or ALDH9A1 or ALDH7A1 | -
MAR04437 | histidine => H+ + NH3 + urocanate | cytosol | 4.3.1.3 | HAL | 9432011
MAR04712 | H2O + urocanate => 4-imidazolone-5-propanoate | cytosol | 4.2.1.49 | UROC1 | 14702039 Closed in the default model.
MAR04660 | 4-imidazolone-5-propanoate + H2O => H+ + N-formimino-L-glutamate | cytosol | 3.5.2.7 | AMDHD1 | 13739526, 13914653 Closed in the default model.
Formation of Methyl-Histidine | histidine + SAM <=> H+ + SAH + 3-Methylhistidine | cytosol | 2.1.1.- | - | 21962087
MAR05338 | acetyl-CoA + S-[2-carboxy-1-(1H-imidazol-4-yl)ethyl]-L-cysteine => CoA + H+ + N-acetyl-S-[2-carboxy-1-(1H-imidazol-4-yl)ethyl]-L-cysteine | cytosol | 2.3.1.199 | ELOVL5 or ELOVL1 or ELOVL4 or ELOVL3 or ELOVL7 or ELOVL6 or ELOVL2 | 8898873, 11669511 Closed in the default model.
MAR05339 | H2O + N-acetyl-S-[2-carboxy-1-(1H-imidazol-4-yl)ethyl]-L-cysteine => acetate + S-[2-carboxy-1-(1H-imidazol-4-yl)ethyl]-L-cysteine | cytosol | 3.5.1.- | SIRT2 or SIRT6 or ACER3 or SIRT1 or SIRT5 or OARD1 or ACY3 or MACROD1 or NAAA or SIRT3 or NTAQ1 or NTAN1 or MACROD2 or SIRT7 | 11669511, 8898873 Closed in the default model.

Subsystem: Histidine metabolism